One subsystem of KBase model GCF_000007085.1, a genome-scale metabolic model of Caldanaerobacter subterraneus subsp. tengcongensis MB4: 3 reactions.
The model file names no subsystems; reactions are grouped by the subsystem or pathway that their identifiers have in BiGG, VMH, KEGG or MetaCyc, so a group may be only a fragment of its pathway.

1. 3-Oxopropanoate:NADP+ oxidoreductase (decarboxylating, CoA-acetylating), EC 1.2.1.18
   NADPH + CO2 + Acetyl-CoA => NADP + CoA + 3-Oxopropanoate  (cytosol)

2. L-Alanine:3-oxopropanoate aminotransferase, EC 2.6.1.18
   L-Alanine + 3-Oxopropanoate => Pyruvate + beta-Alanine  (cytosol)

3. (R)-Pantoate:beta-alanine ligase (AMP-forming), EC 6.3.2.1
   ATP + beta-Alanine + Pantoate => PPi + AMP + 2 H+ + PAN  (cytosol)

Subsystem: beta-Alanine metabolism